One subsystem of EMBL GEMs Desulfovibrio legallii KHC7, a genome-scale metabolic model of Desulfovibrio legallii KHC7: 3 reactions.
The model file names no subsystems; reactions are grouped by the subsystem or pathway that their identifiers have in BiGG, VMH, KEGG or MetaCyc, so a group may be only a fragment of its pathway.

1. 4 hydroxyphenylacetate 3 monooxygenase FADH2, EC 1.14.14.9
   FADH2 + O2 + 4-Hydroxyphenylacetate -> FAD + H2O + 3-4-Dihydroxyphenylacetate  (cytosol)

2. 3 4 dihydroxyphenylacetate 2 3 dioxygenase, EC 1.13.11.15
   O2 + 3-4-Dihydroxyphenylacetate -> H+ + 2-Hydroxy-5-carboxymethylmuconate-Semialdehyde  (cytosol)

3. 5 carboxy 2 oxohept 3 enedioate decarboxylation
   H+ + 5-Carboxy-2-oxohept-3-enedioate -> CO2 + 2-Hydroxyhepta-2-4-dienedioate  (cytosol)

Subsystem: 4 hydroxyphenylacetate catabolism